phospholipid biosynthesis CL(16:0/16:1(9Z)/19:0cycv8c/16:1(9Z)) (PW001336)

Organism: Escherichia coli K-12 MG1655
Source: ECMDB

Proteins
1-acyl-sn-glycerol-3-phosphate acyltransferase (plsC, b3018, P26647); Acyl carrier protein (acpP, b1094, P0A6A8); CDP-diacylglycerol--glycerol-3-phosphate 3-phosphatidyltransferase (pgsA, b1912, P0ABF8); CDP-diacylglycerol--serine O-phosphatidyltransferase (pssA, b2585, P23830); Cardiolipin synthase (cls, b1249, P0A6H8); Cardiolipin synthase C (clsC, b1046, P75919); Glycerol-3-phosphate acyltransferase (plsB, b4041, P0A7A7); Glycerol-3-phosphate dehydrogenase [NAD(P)+] (gpsA, b3608, P0A6S7); Phosphatidate cytidylyltransferase (cdsA, b0175, P0ABG1); Phosphatidylglycerophosphatase A (pgpA, b0418, P18200); Phosphatidylglycerophosphatase B (pgpB, b1278, P0A924); Phosphatidylserine decarboxylase proenzyme (psd, b4160, P0A8K1); Putative cardiolipin synthase ybhO (ybhO, b0789, P0AA84)

Metabolites
CDP-DG(19:1(9Z)/18:1(9Z)); CL(16:0/16:1(9Z)/19:0cycv8c/16:1(9Z)); Carbon dioxide; Coenzyme A; Cytidine monophosphate; Cytidine triphosphate; DG(19:1(9Z)/18:1(9Z)/0:0); Dihydroxyacetone phosphate; Ethanolamine; Glycerol; Glycerol 3-phosphate; Hydrogen ion; L-Serine; LPA(18:1(9Z)/0:0); NADP; NADPH; Octadecenoyl-CoA (N-C18:1CoA); PE(16:0/19:0cycw8c); PG(16:1(9Z)/16:1(9Z)); PGP(16:1(9Z)/16:1(9Z)); PGP(18:1(9Z)/18:1(9Z)); PS(16:0/19:iso); PS(19:iso/18:1(9Z)); Phosphate; Pyrophosphate; Stearoyl-CoA; Water

Reactions of these enzymes among the pathway's metabolites
1. Dihydroxyacetone phosphate + Hydrogen Ion + NADPH => NADP + Glycerol 3-phosphate; enzyme: Glycerol-3-phosphate dehydrogenase [NAD(P)+] (gpsA)
2. DG(19:1(9Z)/18:1(9Z)/0:0) + Hydrogen Ion + Cytidine triphosphate => Pyrophosphate + CDP-DG(19:1(9Z)/18:1(9Z)); enzyme: Phosphatidate cytidylyltransferase (cdsA)
3. CDP-DG(19:1(9Z)/18:1(9Z)) + Glycerol 3-phosphate => Hydrogen Ion + Cytidine monophosphate + PGP(18:1(9Z)/18:1(9Z)); enzyme: CDP-diacylglycerol--glycerol-3-phosphate 3-phosphatidyltransferase (pgsA)
4. Water + PGP(16:1(9Z)/16:1(9Z)) => Phosphate + PG(16:1(9Z)/16:1(9Z)); enzyme: Phosphatidylglycerophosphatase A (pgpA), Phosphatidylglycerophosphatase B (pgpB)